Transport, periplasmatic in Escherichia coli 2867750 (part 6 of 6)
Subsystem of AGORA2 Escherichia coli 2867750, a genome-scale metabolic model of Escherichia coli 2867750, version 2.01. It holds 1161 reactions.

reaction | equation | compartment | EC | gene rule | PMID
Glucuronate transport in via proton symport SCH 488128, periplasmatic | H+ [periplasm] + SCH 488128 [periplasm] → H+ [cytosol] + SCH 488128 [cytosol] | several | - | - | -
SCH 57871 Glucuronide diffusion extracellular to periplasm | SCH 57871 Glucuronide [extracellular space] ⇌ SCH 57871 Glucuronide [periplasm] | several | - | - | -
Glucuronate transport in via proton symport SCH 57871 Glucuronide, periplasmatic | H+ [periplasm] + SCH 57871 Glucuronide [periplasm] → H+ [cytosol] + SCH 57871 Glucuronide [cytosol] | several | - | - | -
beta-glucuronidase reaction product export SCH 57871, periplasmatic | SCH 57871 [cytosol] → SCH 57871 [periplasm] | several | - | - | -
SCH 57871 diffusion extracellular to periplasm | SCH 57871 [extracellular space] ⇌ SCH 57871 [periplasm] | several | - | - | -
selenite diffusion extracellular to periplasm | selenite [extracellular space] ⇌ selenite [periplasm] | several | - | - | -
selenate diffusion extracellular to periplasm | selenate [extracellular space] ⇌ selenate [periplasm] | several | - | - | -
D-serine diffusion extracellular to periplasm | D-serine [extracellular space] ⇌ D-serine [periplasm] | several | - | - | -
d_Serine transport via proton symport, periplasmatic | H+ [periplasm] + D-serine [periplasm] ⇌ H+ [cytosol] + D-serine [cytosol] | several | - | - | -
L-serine diffusion extracellular to periplasm | L-serine [extracellular space] ⇌ L-serine [periplasm] | several | - | - | -
Major Facilitator (Mfs) Tcdb:2.A.18.8.1, periplasmatic | H+ [periplasm] + L-serine [periplasm] → H+ [cytosol] + L-serine [cytosol] | several | - | - | -
Major Facilitator (Mfs) Tcdb:2.A.1.44.1, periplasmatic | L-serine [periplasm] ⇌ L-serine [cytosol] | several | - | - | -
Nw 1689 Acyl Glucuronide diffusion extracellular to periplasm | Nw 1689 Acyl Glucuronide [extracellular space] ⇌ Nw 1689 Acyl Glucuronide [periplasm] | several | - | - | -
Glucuronate transport in via proton symport Nw 1689 Acyl Glucuronide, periplasmatic | H+ [periplasm] + Nw 1689 Acyl Glucuronide [periplasm] → H+ [cytosol] + Nw 1689 Acyl Glucuronide [cytosol] | several | - | - | -
beta-glucuronidase reaction product export Nw 1689 (N-Dealkylated Safinamide), periplasmatic | Nw 1689 (N-Dealkylated Safinamide) [cytosol] → Nw 1689 (N-Dealkylated Safinamide) [periplasm] | several | - | - | -
Nw 1689 (N-Dealkylated Safinamide) diffusion extracellular to periplasm | Nw 1689 (N-Dealkylated Safinamide) [extracellular space] ⇌ Nw 1689 (N-Dealkylated Safinamide) [periplasm] | several | - | - | -
Sulfathiazole Glucuronide diffusion extracellular to periplasm | Sulfathiazole Glucuronide [extracellular space] ⇌ Sulfathiazole Glucuronide [periplasm] | several | - | - | -
Glucuronate transport in via proton symport Sulfathiazole Glucuronide, periplasmatic | H+ [periplasm] + Sulfathiazole Glucuronide [periplasm] → H+ [cytosol] + Sulfathiazole Glucuronide [cytosol] | several | - | - | -
beta-glucuronidase reaction product export Sulfathiazole, periplasmatic | Sulfathiazole [cytosol] → Sulfathiazole [periplasm] | several | - | - | -
Sulfathiazole diffusion extracellular to periplasm | Sulfathiazole [extracellular space] ⇌ Sulfathiazole [periplasm] | several | - | - | -
Siroheme diffusion extracellular to periplasm | Siroheme [extracellular space] ⇌ Siroheme [periplasm] | several | - | - | -
Siroheme transport via ABC system, periplasmatic | ATP [cytosol] + H2O [cytosol] + Siroheme [periplasm] → ADP [cytosol] + H+ [cytosol] + phosphate [cytosol] + Siroheme [cytosol] | several | - | - | -
simvastatin-acyl-glucuronide diffusion extracellular to periplasm | simvastatin-acyl-glucuronide [extracellular space] ⇌ simvastatin-acyl-glucuronide [periplasm] | several | - | - | -
Glucuronate transport in via proton symport simvastatin-acyl-glucuronide, periplasmatic | H+ [periplasm] + simvastatin-acyl-glucuronide [periplasm] → H+ [cytosol] + simvastatin-acyl-glucuronide [cytosol] | several | - | - | -
2-Sulfamoylacetylphenol Glucuronide diffusion extracellular to periplasm | 2-Sulfamoylacetylphenol Glucuronide [extracellular space] ⇌ 2-Sulfamoylacetylphenol Glucuronide [periplasm] | several | - | - | -
Glucuronate transport in via proton symport 2-Sulfamoylacetylphenol Glucuronide, periplasmatic | H+ [periplasm] + 2-Sulfamoylacetylphenol Glucuronide [periplasm] → H+ [cytosol] + 2-Sulfamoylacetylphenol Glucuronide [cytosol] | several | - | - | -
beta-glucuronidase reaction product export 2-Sulfamoylacetylphenol, periplasmatic | 2-Sulfamoylacetylphenol [cytosol] → 2-Sulfamoylacetylphenol [periplasm] | several | - | - | -
2-Sulfamoylacetylphenol diffusion extracellular to periplasm | 2-Sulfamoylacetylphenol [extracellular space] ⇌ 2-Sulfamoylacetylphenol [periplasm] | several | - | - | -
beta-glucuronidase reaction product export simvastatin dihydroxy acid form, periplasmatic | simvastatin dihydroxy acid form [cytosol] → simvastatin dihydroxy acid form [periplasm] | several | - | - | -
simvastatin dihydroxy acid form diffusion extracellular to periplasm | simvastatin dihydroxy acid form [extracellular space] ⇌ simvastatin dihydroxy acid form [periplasm] | several | - | - | -
SN38 glucuronide diffusion extracellular to periplasm | SN38 glucuronide [extracellular space] ⇌ SN38 glucuronide [periplasm] | several | - | - | -
Glucuronate transport in via proton symport SN38 glucuronide, periplasmatic | H+ [periplasm] + SN38 glucuronide [periplasm] → H+ [cytosol] + SN38 glucuronide [cytosol] | several | - | - | -
beta-glucuronidase reaction product export SN-38 (active metabolite of irinotecan), periplasmatic | SN-38 [cytosol] → SN-38 [periplasm] | several | - | - | -
SN-38 diffusion extracellular to periplasm | SN-38 [extracellular space] ⇌ SN-38 [periplasm] | several | - | - | -
sulfate diffusion extracellular to periplasm | sulfate [extracellular space] ⇌ sulfate [periplasm] | several | - | - | -
sulfate transport in via proton symport, periplasmatic | H+ [periplasm] + sulfate [periplasm] ⇌ H+ [cytosol] + sulfate [cytosol] | several | - | - | -
sulfate transport via ABC system, periplasmatic | ATP [cytosol] + H2O [cytosol] + sulfate [periplasm] → ADP [cytosol] + H+ [cytosol] + phosphate [cytosol] + sulfate [cytosol] | several | 3.6.3.25 | - | -
Spermidine diffusion extracellular to periplasm | Spermidine [extracellular space] ⇌ Spermidine [periplasm] | several | - | - | -
spermidine transport via ABC system, periplasmatic | ATP [cytosol] + H2O [cytosol] + Spermidine [periplasm] → ADP [cytosol] + H+ [cytosol] + phosphate [cytosol] + Spermidine [cytosol] | several | 3.6.3.31 | - | -
Sulfinpyrazone Glucuronide diffusion extracellular to periplasm | Sulfinpyrazone Glucuronide [extracellular space] ⇌ Sulfinpyrazone Glucuronide [periplasm] | several | - | - | -
Glucuronate transport in via proton symport Sulfinpyrazone Glucuronide, periplasmatic | H+ [periplasm] + Sulfinpyrazone Glucuronide [periplasm] → H+ [cytosol] + Sulfinpyrazone Glucuronide [cytosol] | several | - | - | -
Sulfinpyrazone Sulfone Glucuronide diffusion extracellular to periplasm | Sulfinpyrazone Sulfone Glucuronide [extracellular space] ⇌ Sulfinpyrazone Sulfone Glucuronide [periplasm] | several | - | - | -
Glucuronate transport in via proton symport Sulfinpyrazone Sulfone Glucuronide, periplasmatic | H+ [periplasm] + Sulfinpyrazone Sulfone Glucuronide [periplasm] → H+ [cytosol] + Sulfinpyrazone Sulfone Glucuronide [cytosol] | several | - | - | -
beta-glucuronidase reaction product export Sulfinpyrazone Sulfone, periplasmatic | Sulfinpyrazone Sulfone [cytosol] → Sulfinpyrazone Sulfone [periplasm] | several | - | - | -
Sulfinpyrazone Sulfone diffusion extracellular to periplasm | Sulfinpyrazone Sulfone [extracellular space] ⇌ Sulfinpyrazone Sulfone [periplasm] | several | - | - | -
beta-glucuronidase reaction product export Sulfinpyrazone, periplasmatic | Sulfinpyrazone [cytosol] → Sulfinpyrazone [periplasm] | several | - | - | -
Sulfinpyrazone diffusion extracellular to periplasm | Sulfinpyrazone [extracellular space] ⇌ Sulfinpyrazone [periplasm] | several | - | - | -
Sitagliptin M3 (Ether Glucuronide Conjugate Of A Hydroxylated Derivative) diffusion extracellular to periplasm | Sitagliptin M3 (Ether Glucuronide Conjugate Of A Hydroxylated Derivative) [extracellular space] ⇌ Sitagliptin M3 (Ether Glucuronide Conjugate Of A Hydroxylated Derivative) [periplasm] | several | - | - | -
Glucuronate transport in via proton symport Sitagliptin M3 (Ether Glucuronide Conjugate Of A Hydroxylated Derivative), periplasm... <Preview truncated at 128 characters> | H+ [periplasm] + Sitagliptin M3 (Ether Glucuronide Conjugate Of A Hydroxylated Derivative) [periplasm] → H+ [cytosol] + Sitagliptin M3 (Ether Glucuronide Conjugate Of A Hydroxylated Derivative) [cytosol] | several | - | - | -
Sitagliptin M4 (N-Carbomyl Glucuronide Conjugate) diffusion extracellular to periplasm | Sitagliptin M4 (N-Carbomyl Glucuronide Conjugate) [extracellular space] ⇌ Sitagliptin M4 (N-Carbomyl Glucuronide Conjugate) [periplasm] | several | - | - | -
Glucuronate transport in via proton symport Sitagliptin M4 (N-Carbomyl Glucuronide Conjugate), periplasmatic | H+ [periplasm] + Sitagliptin M4 (N-Carbomyl Glucuronide Conjugate) [periplasm] → H+ [cytosol] + Sitagliptin M4 (N-Carbomyl Glucuronide Conjugate) [cytosol] | several | - | - | -
beta-glucuronidase reaction product export Sitagliptin, periplasmatic | Sitagliptin [cytosol] → Sitagliptin [periplasm] | several | - | - | -
Sitagliptin diffusion extracellular to periplasm | Sitagliptin [extracellular space] ⇌ Sitagliptin [periplasm] | several | - | - | -
Stachyose diffusion extracellular to periplasm | Stachyose [extracellular space] ⇌ Stachyose [periplasm] | several | - | - | -
stachyose transport via ABC system (import), periplasmatic | ATP [cytosol] + H2O [cytosol] + Stachyose [periplasm] → ADP [cytosol] + H+ [cytosol] + phosphate [cytosol] + Stachyose [cytosol] | several | - | - | -
Sucrose diffusion extracellular to periplasm | Sucrose [extracellular space] ⇌ Sucrose [periplasm] | several | - | - | -
sucrose transport via PEP:Pyr PTS, periplasmatic | Phosphoenolpyruvate [cytosol] + Sucrose [periplasm] → Pyruvate [cytosol] + Sucrose 6-phosphate [cytosol] | several | - | - | -
sulfoacetate diffusion extracellular to periplasm | sulfoacetate [extracellular space] ⇌ sulfoacetate [periplasm] | several | - | - | -
sulfoacetate transport via ABC system, periplasmatic | ATP [cytosol] + H2O [cytosol] + sulfoacetate [periplasm] → ADP [cytosol] + H+ [cytosol] + phosphate [cytosol] + sulfoacetate [cytosol] | several | - | - | -
S-4-Hydroxywarfarin Glucuronate diffusion extracellular to periplasm | S-4-Hydroxywarfarin Glucuronate [extracellular space] ⇌ S-4-Hydroxywarfarin Glucuronate [periplasm] | several | - | - | -
Glucuronate transport in via proton symport S-4-Hydroxywarfarin Glucuronate, periplasmatic | S-4-Hydroxywarfarin Glucuronate [periplasm] + H+ [periplasm] → S-4-Hydroxywarfarin Glucuronate [cytosol] + H+ [cytosol] | several | - | - | -
beta-glucuronidase reaction product export S-4-Hydroxywarfarin, periplasmatic | S-4-Hydroxywarfarin [cytosol] → S-4-Hydroxywarfarin [periplasm] | several | - | - | -
S-4-Hydroxywarfarin diffusion extracellular to periplasm | S-4-Hydroxywarfarin [extracellular space] ⇌ S-4-Hydroxywarfarin [periplasm] | several | - | - | -
S-6-Hydroxywarfarin Glucuronate diffusion extracellular to periplasm | S-6-Hydroxywarfarin Glucuronate [extracellular space] ⇌ S-6-Hydroxywarfarin Glucuronate [periplasm] | several | - | - | -
Glucuronate transport in via proton symport S-6-Hydroxywarfarin Glucuronate, periplasmatic | S-6-Hydroxywarfarin Glucuronate [periplasm] + H+ [periplasm] → S-6-Hydroxywarfarin Glucuronate [cytosol] + H+ [cytosol] | several | - | - | -
beta-glucuronidase reaction product export S-6-Hydroxywarfarin, periplasmatic | S-6-Hydroxywarfarin [cytosol] → S-6-Hydroxywarfarin [periplasm] | several | - | - | -
S-6-Hydroxywarfarin diffusion extracellular to periplasm | S-6-Hydroxywarfarin [extracellular space] ⇌ S-6-Hydroxywarfarin [periplasm] | several | - | - | -
D-Tagaturonate diffusion extracellular to periplasm | D-Tagaturonate [extracellular space] ⇌ D-Tagaturonate [periplasm] | several | - | - | -
D-Tagaturonate transport via ABC system, periplasmatic | ATP [cytosol] + H2O [cytosol] + D-Tagaturonate [periplasm] → ADP [cytosol] + H+ [cytosol] + phosphate [cytosol] + D-Tagaturonate [cytosol] | several | - | - | -
N-(2-Methyl-3-Chlorophenyl)-Anthranilic Acid diffusion extracellular to periplasm | N-(2-Methyl-3-Chlorophenyl)-Anthranilic Acid [extracellular space] ⇌ N-(2-Methyl-3-Chlorophenyl)-Anthranilic Acid [periplasm] | several | - | - | -
Glucuronate transport in via proton symport N-(2-Methyl-3-Chlorophenyl)-Anthranilic Acid, periplasmatic | H+ [periplasm] + N-(2-Methyl-3-Chlorophenyl)-Anthranilic Acid [periplasm] → H+ [cytosol] + N-(2-Methyl-3-Chlorophenyl)-Anthranilic Acid [cytosol] | several | - | - | -
Taurine diffusion extracellular to periplasm | Taurine [extracellular space] ⇌ Taurine [periplasm] | several | - | - | -
taurine transport via ABC system, periplasmatic | ATP [cytosol] + H2O [cytosol] + Taurine [periplasm] → ADP [cytosol] + H+ [cytosol] + phosphate [cytosol] + Taurine [cytosol] | several | 3.6.3.36 | - | -
Taurocholate diffusion extracellular to periplasm | taurocholate [extracellular space] ⇌ taurocholate [periplasm] | several | - | - | -
taurochenodeoxycholate diffusion extracellular to periplasm | taurochenodeoxycholate [extracellular space] ⇌ taurochenodeoxycholate [periplasm] | several | - | - | -
Taurodeoxycholic acid diffusion extracellular to periplasm | Taurodeoxycholic acid [extracellular space] ⇌ Taurodeoxycholic acid [periplasm] | several | - | - | -
Troglitazone Glucuronide diffusion extracellular to periplasm | Troglitazone Glucuronide [extracellular space] ⇌ Troglitazone Glucuronide [periplasm] | several | - | - | -
Glucuronate transport in via proton symport Troglitazone Glucuronide, periplasmatic | H+ [periplasm] + Troglitazone Glucuronide [periplasm] → H+ [cytosol] + Troglitazone Glucuronide [cytosol] | several | - | - | -
beta-glucuronidase reaction product export Troglitazone, periplasmatic | Troglitazone [cytosol] → Troglitazone [periplasm] | several | - | - | -
Troglitazone diffusion extracellular to periplasm | Troglitazone [extracellular space] ⇌ Troglitazone [periplasm] | several | - | - | -
Tetrahydrofolate secretion, periplasmatic | 5,6,7,8-Tetrahydrofolate [cytosol] → 5,6,7,8-Tetrahydrofolate [periplasm] | several | - | - | -
5,6,7,8-Tetrahydrofolate diffusion extracellular to periplasm | 5,6,7,8-Tetrahydrofolate [extracellular space] ⇌ 5,6,7,8-Tetrahydrofolate [periplasm] | several | - | - | -
Thiamin diffusion extracellular to periplasm | Thiamin [extracellular space] ⇌ Thiamin [periplasm] | several | - | - | -
thiamine transport via ABC system, periplasmatic | ATP [cytosol] + H2O [cytosol] + Thiamin [periplasm] → ADP [cytosol] + H+ [cytosol] + phosphate [cytosol] + Thiamin [cytosol] | several | - | - | -
Thiamine export via diffusion, periplasmatic | Thiamin [cytosol] → Thiamin [periplasm] | several | - | - | -
L-threonine diffusion extracellular to periplasm | L-threonine [extracellular space] ⇌ L-threonine [periplasm] | several | - | - | -
L-threonine reversible transport via proton symport, periplasmatic | H+ [periplasm] + L-threonine [periplasm] ⇌ H+ [cytosol] + L-threonine [cytosol] | several | - | - | -
beta-glucuronidase reaction product export thiomethyl-sulphoxide-conjugate-acetaminophen, periplasmatic | thiomethyl-sulphoxide-conjugate-acetaminophen [cytosol] → thiomethyl-sulphoxide-conjugate-acetaminophen [periplasm] | several | - | - | -
thiomethyl-sulphoxide-conjugate-acetaminophen diffusion extracellular to periplasm | thiomethyl-sulphoxide-conjugate-acetaminophen [extracellular space] ⇌ thiomethyl-sulphoxide-conjugate-acetaminophen [periplasm] | several | - | - | -
Thymidine diffusion extracellular to periplasm | Thymidine [extracellular space] ⇌ Thymidine [periplasm] | several | - | - | -
Thymidine Transport in via Proton Symport Reversible, periplasmatic | H+ [periplasm] + Thymidine [periplasm] ⇌ H+ [cytosol] + Thymidine [cytosol] | several | - | - | -
Thymidine Transport in via Sodium Symport, periplasmatic | Sodium [periplasm] + Thymidine [periplasm] → Sodium [cytosol] + Thymidine [cytosol] | several | - | - | -
beta-glucuronidase reaction product export Tolfenamic Acid 1A, periplasmatic | Tolfenamic Acid 1A [cytosol] → Tolfenamic Acid 1A [periplasm] | several | - | - | -
Tolfenamic Acid 1A diffusion extracellular to periplasm | Tolfenamic Acid 1A [extracellular space] ⇌ Tolfenamic Acid 1A [periplasm] | several | - | - | -
beta-glucuronidase reaction product export Tolfenamic Acid 1B, periplasmatic | Tolfenamic Acid 1B [cytosol] → Tolfenamic Acid 1B [periplasm] | several | - | - | -
Tolfenamic Acid 1B diffusion extracellular to periplasm | Tolfenamic Acid 1B [extracellular space] ⇌ Tolfenamic Acid 1B [periplasm] | several | - | - | -
beta-glucuronidase reaction product export Tolfenamic Acid 1X, periplasmatic | Tolfenamic Acid 1X [cytosol] → Tolfenamic Acid 1X [periplasm] | several | - | - | -
Tolfenamic Acid 1X diffusion extracellular to periplasm | Tolfenamic Acid 1X [extracellular space] ⇌ Tolfenamic Acid 1X [periplasm] | several | - | - | -
beta-glucuronidase reaction product export Tolfenamic Acid 2A, periplasmatic | Tolfenamic Acid 2A [cytosol] → Tolfenamic Acid 2A [periplasm] | several | - | - | -
Tolfenamic Acid 2A diffusion extracellular to periplasm | Tolfenamic Acid 2A [extracellular space] ⇌ Tolfenamic Acid 2A [periplasm] | several | - | - | -
beta-glucuronidase reaction product export Tolfenamic Acid 2, periplasmatic | Tolfenamic Acid 2 [cytosol] → Tolfenamic Acid 2 [periplasm] | several | - | - | -
Tolfenamic Acid 2 diffusion extracellular to periplasm | Tolfenamic Acid 2 [extracellular space] ⇌ Tolfenamic Acid 2 [periplasm] | several | - | - | -
beta-glucuronidase reaction product export Tolfenamic Acid 3, periplasmatic | Tolfenamic Acid 3 [cytosol] → Tolfenamic Acid 3 [periplasm] | several | - | - | -
Tolfenamic Acid 3 diffusion extracellular to periplasm | Tolfenamic Acid 3 [extracellular space] ⇌ Tolfenamic Acid 3 [periplasm] | several | - | - | -
beta-glucuronidase reaction product export Tolfenamic Acid 4, periplasmatic | Tolfenamic Acid 4 [cytosol] → Tolfenamic Acid 4 [periplasm] | several | - | - | -
Tolfenamic Acid 4 diffusion extracellular to periplasm | Tolfenamic Acid 4 [extracellular space] ⇌ Tolfenamic Acid 4 [periplasm] | several | - | - | -
N-(2-Hydroxymethyl-3-Chlorophenyl)-Anthranilic Acid  diffusion extracellular to periplasm | N-(2-Hydroxymethyl-3-Chlorophenyl)-Anthranilic Acid [extracellular space] ⇌ N-(2-Hydroxymethyl-3-Chlorophenyl)-Anthranilic Acid [periplasm] | several | - | - | -
Glucuronate transport in via proton symport N-(2-Hydroxymethyl-3-Chlorophenyl)-Anthranilic Acid, periplasmatic | H+ [periplasm] + N-(2-Hydroxymethyl-3-Chlorophenyl)-Anthranilic Acid [periplasm] → H+ [cytosol] + N-(2-Hydroxymethyl-3-Chlorophenyl)-Anthranilic Acid [cytosol] | several | - | - | -
N-(2-Hydroxymethyl-3-Chloro-4-Hydroxyphenyl)-Anthranilic Acid  diffusion extracellular to periplasm | N-(2-Hydroxymethyl-3-Chloro-4-Hydroxyphenyl)-Anthranilic Acid [extracellular space] ⇌ N-(2-Hydroxymethyl-3-Chloro-4-Hydroxyphenyl)-Anthranilic Acid [periplasm] | several | - | - | -
Glucuronate transport in via proton symport N-(2-Hydroxymethyl-3-Chloro-4-Hydroxyphenyl)-Anthranilic Acid, periplasmatic | H+ [periplasm] + N-(2-Hydroxymethyl-3-Chloro-4-Hydroxyphenyl)-Anthranilic Acid [periplasm] → H+ [cytosol] + N-(2-Hydroxymethyl-3-Chloro-4-Hydroxyphenyl)-Anthranilic Acid [cytosol] | several | - | - | -
N-(2-Formyl-3-Chlorophenyl) Anthranilic Acid  diffusion extracellular to periplasm | N-(2-Formyl-3-Chlorophenyl) Anthranilic Acid [extracellular space] ⇌ N-(2-Formyl-3-Chlorophenyl) Anthranilic Acid [periplasm] | several | - | - | -
Glucuronate transport in via proton symport N-(2-Formyl-3-Chlorophenyl) Anthranilic Acid, periplasmatic | H+ [periplasm] + N-(2-Formyl-3-Chlorophenyl) Anthranilic Acid [periplasm] → H+ [cytosol] + N-(2-Formyl-3-Chlorophenyl) Anthranilic Acid [cytosol] | several | - | - | -
Tolfenamic Acid M4A diffusion extracellular to periplasm | Tolfenamic Acid M4A [extracellular space] ⇌ Tolfenamic Acid M4A [periplasm] | several | - | - | -
Glucuronate transport in via proton symport Tolfenamic Acid M4A, periplasmatic | H+ [periplasm] + Tolfenamic Acid M4A [periplasm] → H+ [cytosol] + Tolfenamic Acid M4A [cytosol] | several | - | - | -
N-(2-Methyl-3- Chloro-4-Hydroxyphenyl)-Anthranilic Acid  diffusion extracellular to periplasm | N-(2-Methyl-3- Chloro-4-Hydroxyphenyl)-Anthranilic Acid [extracellular space] ⇌ N-(2-Methyl-3- Chloro-4-Hydroxyphenyl)-Anthranilic Acid [periplasm] | several | - | - | -
Glucuronate transport in via proton symport N-(2-Methyl-3- Chloro-4-Hydroxyphenyl)-Anthranilic Acid, periplasmatic | H+ [periplasm] + N-(2-Methyl-3- Chloro-4-Hydroxyphenyl)-Anthranilic Acid [periplasm] → H+ [cytosol] + N-(2-Methyl-3- Chloro-4-Hydroxyphenyl)-Anthranilic Acid [cytosol] | several | - | - | -
Tolfenamic Acid M5A diffusion extracellular to periplasm | Tolfenamic Acid M5A [extracellular space] ⇌ Tolfenamic Acid M5A [periplasm] | several | - | - | -
Glucuronate transport in via proton symport Tolfenamic Acid M5A, periplasmatic | H+ [periplasm] + Tolfenamic Acid M5A [periplasm] → H+ [cytosol] + Tolfenamic Acid M5A [cytosol] | several | - | - | -
Tolfenamic Acid M5B diffusion extracellular to periplasm | Tolfenamic Acid M5B [extracellular space] ⇌ Tolfenamic Acid M5B [periplasm] | several | - | - | -
Glucuronate transport in via proton symport Tolfenamic Acid M5B, periplasmatic | H+ [periplasm] + Tolfenamic Acid M5B [periplasm] → H+ [cytosol] + Tolfenamic Acid M5B [cytosol] | several | - | - | -
N-(2-Methyl-3-Chloro-5-Hydroxyphenyl)-Anthranilic Acid  diffusion extracellular to periplasm | N-(2-Methyl-3-Chloro-5-Hydroxyphenyl)-Anthranilic Acid [extracellular space] ⇌ N-(2-Methyl-3-Chloro-5-Hydroxyphenyl)-Anthranilic Acid [periplasm] | several | - | - | -
Glucuronate transport in via proton symport N-(2-Methyl-3-Chloro-5-Hydroxyphenyl)-Anthranilic Acid, periplasmatic | H+ [periplasm] + N-(2-Methyl-3-Chloro-5-Hydroxyphenyl)-Anthranilic Acid [periplasm] → H+ [cytosol] + N-(2-Methyl-3-Chloro-5-Hydroxyphenyl)-Anthranilic Acid [cytosol] | several | - | - | -
beta-glucuronidase reaction product export N-(2-Methyl-3-Chloro-5-Hydroxyphenyl)-Anthranilic Acid, periplasmatic | N-(2-Methyl-3-Chloro-5-Hydroxyphenyl)-Anthranilic Acid [cytosol] → N-(2-Methyl-3-Chloro-5-Hydroxyphenyl)-Anthranilic Acid [periplasm] | several | - | - | -
N-(2-Carboxy-3-Chlorophenyl)-Anthranilic Acid  diffusion extracellular to periplasm | N-(2-Carboxy-3-Chlorophenyl)-Anthranilic Acid [extracellular space] ⇌ N-(2-Carboxy-3-Chlorophenyl)-Anthranilic Acid [periplasm] | several | - | - | -
Glucuronate transport in via proton symport N-(2-Carboxy-3-Chlorophenyl)-Anthranilic Acid, periplasmatic | H+ [periplasm] + N-(2-Carboxy-3-Chlorophenyl)-Anthranilic Acid [periplasm] → H+ [cytosol] + N-(2-Carboxy-3-Chlorophenyl)-Anthranilic Acid [cytosol] | several | - | - | -
N-(2-Methyl-3-Chloro-4-Metoxyphenyl)-Anthranilic Acid  diffusion extracellular to periplasm | N-(2-Methyl-3-Chloro-4-Metoxyphenyl)-Anthranilic Acid [extracellular space] ⇌ N-(2-Methyl-3-Chloro-4-Metoxyphenyl)-Anthranilic Acid [periplasm] | several | - | - | -
Glucuronate transport in via proton symport N-(2-Methyl-3-Chloro-4-Metoxyphenyl)-Anthranilic Acid, periplasmatic | H+ [periplasm] + N-(2-Methyl-3-Chloro-4-Metoxyphenyl)-Anthranilic Acid [periplasm] → H+ [cytosol] + N-(2-Methyl-3-Chloro-4-Metoxyphenyl)-Anthranilic Acid [cytosol] | several | - | - | -
beta-glucuronidase reaction product export Tolfenamic Acid, periplasmatic | Tolfenamic Acid [cytosol] → Tolfenamic Acid [periplasm] | several | - | - | -
Tolfenamic Acid diffusion extracellular to periplasm | Tolfenamic Acid [extracellular space] ⇌ Tolfenamic Acid [periplasm] | several | - | - | -
Telmisartan Glucuronide diffusion extracellular to periplasm | Telmisartan Glucuronide [extracellular space] ⇌ Telmisartan Glucuronide [periplasm] | several | - | - | -
Glucuronate transport in via proton symport Telmisartan Glucuronide, periplasmatic | H+ [periplasm] + Telmisartan Glucuronide [periplasm] → H+ [cytosol] + Telmisartan Glucuronide [cytosol] | several | - | - | -
beta-glucuronidase reaction product export Telmisartan, periplasmatic | Telmisartan [cytosol] → Telmisartan [periplasm] | several | - | - | -
Telmisartan diffusion extracellular to periplasm | Telmisartan [extracellular space] ⇌ Telmisartan [periplasm] | several | - | - | -
beta-glucuronidase reaction product export thiomethyl-conjugate-acetaminophen, periplasmatic | thiomethyl-conjugate-acetaminophen [cytosol] → thiomethyl-conjugate-acetaminophen [periplasm] | several | - | - | -
thiomethyl-conjugate-acetaminophen diffusion extracellular to periplasm | thiomethyl-conjugate-acetaminophen [extracellular space] ⇌ thiomethyl-conjugate-acetaminophen [periplasm] | several | - | - | -
Trimethylamine N-oxide diffusion extracellular to periplasm | Trimethylamine N-oxide [extracellular space] ⇌ Trimethylamine N-oxide [periplasm] | several | - | - | -
trimethylamine diffusion extracellular to periplasm | trimethylamine [extracellular space] ⇌ trimethylamine [periplasm] | several | - | - | -
Tolcapone N-Acetyl Amino Glucuronide diffusion extracellular to periplasm | Tolcapone N-Acetyl Amino Glucuronide [extracellular space] ⇌ Tolcapone N-Acetyl Amino Glucuronide [periplasm] | several | - | - | -
Glucuronate transport in via proton symport Tolcapone N-Acetyl Amino Glucuronide, periplasmatic | H+ [periplasm] + Tolcapone N-Acetyl Amino Glucuronide [periplasm] → H+ [cytosol] + Tolcapone N-Acetyl Amino Glucuronide [cytosol] | several | - | - | -
beta-glucuronidase reaction product export Tolcapone N-Acetyl Amino Metabolite, periplasmatic | Tolcapone N-Acetyl Amino Metabolite [cytosol] → Tolcapone N-Acetyl Amino Metabolite [periplasm] | several | - | - | -
Tolcapone N-Acetyl Amino Metabolite diffusion extracellular to periplasm | Tolcapone N-Acetyl Amino Metabolite [extracellular space] ⇌ Tolcapone N-Acetyl Amino Metabolite [periplasm] | several | - | - | -
Tolcapone Amine Glucuronide diffusion extracellular to periplasm | Tolcapone Amine Glucuronide [extracellular space] ⇌ Tolcapone Amine Glucuronide [periplasm] | several | - | - | -
Glucuronate transport in via proton symport Tolcapone Amine Glucuronide, periplasmatic | H+ [periplasm] + Tolcapone Amine Glucuronide [periplasm] → H+ [cytosol] + Tolcapone Amine Glucuronide [cytosol] | several | - | - | -
beta-glucuronidase reaction product export Tolcapone Amine Derivative, periplasmatic | Tolcapone Amine Derivative [cytosol] → Tolcapone Amine Derivative [periplasm] | several | - | - | -
Tolcapone Amine Derivative diffusion extracellular to periplasm | Tolcapone Amine Derivative [extracellular space] ⇌ Tolcapone Amine Derivative [periplasm] | several | - | - | -
Tolcapone 3-Beta-D-Glucuronide diffusion extracellular to periplasm | Tolcapone 3-Beta-D-Glucuronide [extracellular space] ⇌ Tolcapone 3-Beta-D-Glucuronide [periplasm] | several | - | - | -
Glucuronate transport in via proton symport Tolcapone 3-Beta-D-Glucuronide, periplasmatic | H+ [periplasm] + Tolcapone 3-Beta-D-Glucuronide [periplasm] → H+ [cytosol] + Tolcapone 3-Beta-D-Glucuronide [cytosol] | several | - | - | -
beta-glucuronidase reaction product export Tolcapone?Ñ?è, periplasmatic | Tolcapone [cytosol] → Tolcapone [periplasm] | several | - | - | -
Tolcapone?Ñ?è diffusion extracellular to periplasm | Tolcapone [extracellular space] ⇌ Tolcapone [periplasm] | several | - | - | -
beta-glucuronidase reaction product export Tempol Hydroxylamine, periplasmatic | Tempol Hydroxylamine [cytosol] → Tempol Hydroxylamine [periplasm] | several | - | - | -
Tempol Hydroxylamine diffusion extracellular to periplasm | Tempol Hydroxylamine [extracellular space] ⇌ Tempol Hydroxylamine [periplasm] | several | - | - | -
Tempol 1-O-Glucuronide And 4-O-Glucoside diffusion extracellular to periplasm | Tempol 1-O-Glucuronide And 4-O-Glucoside [extracellular space] ⇌ Tempol 1-O-Glucuronide And 4-O-Glucoside [periplasm] | several | - | - | -
Glucuronate transport in via proton symport Tempol 1-O-Glucuronide And 4-O-Glucoside, periplasmatic | H+ [periplasm] + Tempol 1-O-Glucuronide And 4-O-Glucoside [periplasm] → H+ [cytosol] + Tempol 1-O-Glucuronide And 4-O-Glucoside [cytosol] | several | - | - | -
Tempol 4-O-Glucuronide diffusion extracellular to periplasm | Tempol 4-O-Glucuronide [extracellular space] ⇌ Tempol 4-O-Glucuronide [periplasm] | several | - | - | -
Glucuronate transport in via proton symport Tempol 4-O-Glucuronide, periplasmatic | H+ [periplasm] + Tempol 4-O-Glucuronide [periplasm] → H+ [cytosol] + Tempol 4-O-Glucuronide [cytosol] | several | - | - | -
beta-glucuronidase reaction product export Tempol 4-O-Glucoside, periplasmatic | Tempol 4-O-Glucoside [cytosol] → Tempol 4-O-Glucoside [periplasm] | several | - | - | -
Tempol 4-O-Glucoside diffusion extracellular to periplasm | Tempol 4-O-Glucoside [extracellular space] ⇌ Tempol 4-O-Glucoside [periplasm] | several | - | - | -
Trehalose diffusion extracellular to periplasm | Trehalose [extracellular space] ⇌ Trehalose [periplasm] | several | - | - | -
trehalose transport via PEP:Pyr PTS, periplasmatic | Phosphoenolpyruvate [cytosol] + Trehalose [periplasm] → Pyruvate [cytosol] + alpha,alpha-Trehalose 6-phosphate [cytosol] | several | 2.7.1.69 | - | -
L-tryptophan diffusion extracellular to periplasm | L-tryptophan [extracellular space] ⇌ L-tryptophan [periplasm] | several | - | - | -
L-tryptophan reversible transport via proton symport, periplasmatic | H+ [periplasm] + L-tryptophan [periplasm] ⇌ H+ [cytosol] + L-tryptophan [cytosol] | several | - | - | -
thiomethyl-sulphoxide-acetaminophen-glucuronide diffusion extracellular to periplasm | thiomethyl-sulphoxide-acetaminophen-glucuronide [extracellular space] ⇌ thiomethyl-sulphoxide-acetaminophen-glucuronide [periplasm] | several | - | - | -
Glucuronate transport in via proton symport thiomethyl-sulphoxide-acetaminophen-glucuronide, periplasmatic | H+ [periplasm] + thiomethyl-sulphoxide-acetaminophen-glucuronide [periplasm] → H+ [cytosol] + thiomethyl-sulphoxide-acetaminophen-glucuronide [cytosol] | several | - | - | -
thiosulfate(2-) diffusion extracellular to periplasm | thiosulfate(2-) [extracellular space] ⇌ thiosulfate(2-) [periplasm] | several | - | - | -
thiosulfate transport via ABC system, periplasmatic | ATP [cytosol] + H2O [cytosol] + thiosulfate(2-) [periplasm] → ADP [cytosol] + H+ [cytosol] + phosphate [cytosol] + thiosulfate(2-) [cytosol] | several | 3.6.3.25 | - | -
tetradecanoate (n-C14:0) diffusion extracellular to periplasm | tetradecanoate (n-C14:0) [extracellular space] ⇌ tetradecanoate (n-C14:0) [periplasm] | several | - | - | -
Tetradecanoate transport via proton symport, periplasmatic | H+ [periplasm] + tetradecanoate (n-C14:0) [periplasm] → H+ [cytosol] + tetradecanoate (n-C14:0) [cytosol] | several | - | - | -
L-tyrosine diffusion extracellular to periplasm | L-tyrosine [extracellular space] ⇌ L-tyrosine [periplasm] | several | - | - | -
L-tyrosine reversible transport via proton symport, periplasmatic | H+ [periplasm] + L-tyrosine [periplasm] ⇌ H+ [cytosol] + L-tyrosine [cytosol] | several | - | - | -
uracil diffusion extracellular to periplasm | uracil [extracellular space] ⇌ uracil [periplasm] | several | - | - | -
uracil transport in via proton symport, periplasmatic | H+ [periplasm] + uracil [periplasm] → H+ [cytosol] + uracil [cytosol] | several | - | - | -
Uridine diffusion extracellular to periplasm | Uridine [extracellular space] ⇌ Uridine [periplasm] | several | - | - | -
Uridine Transport in via Proton Symport Reversible, periplasmatic | H+ [periplasm] + Uridine [periplasm] ⇌ H+ [cytosol] + Uridine [cytosol] | several | - | - | -
Uridine Transport in via Sodium Symport, periplasmatic | Sodium [periplasm] + Uridine [periplasm] → Sodium [cytosol] + Uridine [cytosol] | several | - | - | -
L-valine diffusion extracellular to periplasm | L-valine [extracellular space] ⇌ L-valine [periplasm] | several | - | - | -
L-valine transport via ABC system, periplasmatic | ATP [cytosol] + H2O [cytosol] + L-valine [periplasm] → ADP [cytosol] + H+ [cytosol] + phosphate [cytosol] + L-valine [cytosol] | several | - | - | -
L-valine reversible transport via proton symport, periplasmatic | H+ [periplasm] + L-valine [periplasm] ⇌ H+ [cytosol] + L-valine [cytosol] | several | - | - | -
Xanthine diffusion extracellular to periplasm | Xanthine [extracellular space] ⇌ Xanthine [periplasm] | several | - | - | -
xanthine transport in via proton symport, periplasmatic | H+ [periplasm] + Xanthine [periplasm] → H+ [cytosol] + Xanthine [cytosol] | several | - | - | -
aldehydo-D-xylose diffusion extracellular to periplasm | aldehydo-D-xylose [extracellular space] ⇌ aldehydo-D-xylose [periplasm] | several | - | - | -
D-xylose transport via ABC system, periplasmatic | ATP [cytosol] + H2O [cytosol] + aldehydo-D-xylose [periplasm] → ADP [cytosol] + H+ [cytosol] + phosphate [cytosol] + aldehydo-D-xylose [cytosol] | several | - | - | -
D-Xylose Reversible Transport, periplasmatic | aldehydo-D-xylose [periplasm] ⇌ aldehydo-D-xylose [cytosol] | several | - | - | -
Zinc diffusion extracellular to periplasm | Zinc [extracellular space] ⇌ Zinc [periplasm] | several | - | - | -
zinc transport via ABC system, periplasmatic | ATP [cytosol] + H2O [cytosol] + Zinc [periplasm] → ADP [cytosol] + H+ [cytosol] + phosphate [cytosol] + Zinc [cytosol] | several | 3.6.3.5 | - | -